Nucleotides in an organism or community that the file does not name
Subsystem of SRR9205996.asm1 (Gibbons-Lab/2021_microbiome_course_data), a genome-scale metabolic model of an organism or community that the file does not name. It holds 4 reactions and 3 genes.
The model file names no subsystems; reactions are grouped by the subsystem or pathway that their identifiers have in BiGG, VMH, KEGG or MetaCyc, so a group may be only a fragment of its pathway.

reaction | equation | compartment | EC | gene rule | PMID
Adenylate kinase (d form) | DAMP + DATP ⇌ 2 DADP | cytosol | - | k141_40_20 | -
Adenylate kinase | CMP + CTP ⇌ 2 CDP | cytosol | - | k141_40_20 | -
Adenylate kinase | CTP + DCMP ⇌ CDP + DCDP | cytosol | - | k141_40_20 | -
Sulfate adenylyltransferase | ATP + H+ + Sulfate → Adenosine 5'-phosphosulfate + Diphosphate | cytosol | 2.7.7.4 | k141_17_15 and k141_17_16 | -

Genes: k141_40_20, k141_17_15, k141_17_16